382_genome (pavan-kumar-s/community_modelling): sucrose degradation II (sucrose synthase)
Organism: an organism or community that the file does not name
13 reactions and 7 genes.

- UTP + Glucose-1-phosphate <=> PPi + UDP-glucose in the cytosol. UTP:alpha-D-glucose-1-phosphate uridylyltransferase (EC 2.7.7.64, 2.7.7.9), encoded by NODE_1_645735_644863 or NODE_2_449682_450542.
- ATP + D-Fructose => H+ + ADP + D-fructose-6-phosphate in the cytosol. ATP:D-fructose 6-phosphotransferase (EC 2.7.1.4), encoded by NODE_1_3699446_3700351 or NODE_1_2378048_2377167.
- D-glucose-6-phosphate <=> D-fructose-6-phosphate in the cytosol. D-glucose-6-phosphate aldose-ketose-isomerase (EC 5.3.1.9), encoded by NODE_1_2827653_2829296.
- beta-D-Glucose 6-phosphate <=> D-fructose-6-phosphate in the cytosol. beta-D-Glucose 6-phosphate ketol-isomerase (EC 5.3.1.9), encoded by NODE_1_2827653_2829296.
- Glucose-1-phosphate <=> D-glucose-6-phosphate in the cytosol. alpha-D-Glucose 1-phosphate 1,6-phosphomutase (EC 5.4.2.2, 2.7.5.1), encoded by NODE_1_3971848_3973485.
- D-glucose-6-phosphate <=> beta-D-Glucose 6-phosphate in the cytosol. alpha-D-Glucose 6-phosphate ketol-isomerase (EC 5.3.1.9), encoded by NODE_1_2827653_2829296.
- Glucose-1-phosphate <=> beta-D-Glucose 6-phosphate in the cytosol. alpha-D-glucose 1,6-phosphomutase (EC 5.4.2.2, 2.7.5.1), encoded by NODE_1_3971848_3973485.
- Ribose 1-phosphate <=> ribose-5-phosphate in the cytosol. D-Ribose 1,5-phosphomutase (EC 5.4.2.2, 2.7.5.1), encoded by NODE_1_3971848_3973485 or NODE_1_3262874_3264094.
- alpha-D-Hexose 1-phosphate <=> alpha-D-Hexose 6-phosphate in the cytosol. alpha-D-Hexose 1-phosphate 1,6-phosphomutase (EC 5.4.2.2, 2.7.5.1), encoded by NODE_1_3971848_3973485.
- ATP + D-Fructose => H+ + ADP + 6-O-phosphonato-beta-D-fructofuranose in the cytosol. ATP:D-fructose 6-phosphotransferase (EC 2.7.1.4), encoded by NODE_1_3699446_3700351 or NODE_1_2378048_2377167.
- 6-O-phosphonato-alpha-D-glucopyranose <=> 6-O-phosphonato-beta-D-fructofuranose in the cytosol. alpha-D-Glucose 6-phosphate ketol-isomerase (EC 5.3.1.9), encoded by NODE_1_2827653_2829296.
- Ribose 1-phosphate <=> alpha-D-Ribose 5-phosphate in the cytosol. D-Ribose 1,5-phosphomutase (EC 5.4.2.2, 2.7.5.1), encoded by NODE_1_3971848_3973485 or NODE_1_3262874_3264094.
- ATP + FRUCTOSE => H+ + ADP + 6-O-phosphonato-beta-D-fructofuranose in the cytosol. ATP:D-fructose 6-phosphotransferase (EC 2.7.1.4), encoded by NODE_1_3699446_3700351 or NODE_1_2378048_2377167.

Genes: NODE_1_645735_644863, NODE_2_449682_450542, NODE_1_3699446_3700351, NODE_1_2378048_2377167, NODE_1_2827653_2829296, NODE_1_3971848_3973485, NODE_1_3262874_3264094